N-glycan metabolism in Homo sapiens
Subsystem of m2GEM (ssbio/Alveolar-Macrophage), a genome-scale metabolic model of Homo sapiens. It holds 71 reactions and 69 genes.

1. MAR01532, EC 2.5.1.10
   dimethylallyl-PP + farnesyl-PP => PPi + trans,trans,cis-geranyl-geranyl-pp  (cytosol)
   Genes: GGPS1 or FDPS
   Evidence: PMID 9741684, 9054372

2. (2E,6E)-farnesyl-diphosphate:isopentenyl-diphosphate cistransferase (adding 10-55 isopentenyl units) (MAR07254), EC 2.5.1.87
   16 isopentenyl-pPP + trans,trans,cis-geranyl-geranyl-pp => dehydrodolichol-diphosphate + 16 PPi  (cytosol)
   Genes: DHDDS

3. MAR07274, EC 2.4.1.258
   dolichyl-phosphate-D-mannose + G00006 => dolichyl-phosphate + G10595 + H+  (endoplasmic reticulum)
   Genes: ALG3

4. MAR07261, EC 2.4.1.256
   dolichyl-phosphate + H2O => dolichol + Pi  (endoplasmic reticulum)
   Genes: ALG10

5. Dolichol Diffusion, Human (Uterus) (MAR00333), EC 3.6.1.43
   dolichol [endoplasmic reticulum] <=> dolichol [cytosol]

6. CTP:dolichol O-phosphotransferase (MAR07263), EC 2.7.1.108
   CTP + dolichol => CDP + dolichyl-phosphate + H+  (cytosol)
   Genes: DOLK

7. UDP-N-acetyl-D-glucosamine:dolichyl-phosphate N-acetyl-D-glucosamine phosphotransferase (MAR07264), EC 2.7.8.15
   dolichyl-phosphate + UDP-N-acetylglucosamine => N-acetyl-D-glucosaminyldiphosphodolichol + UMP  (cytosol)
   Genes: DPAGT1

8. MAR07265, EC 2.4.1.141
   N-acetyl-D-glucosaminyldiphosphodolichol + UDP-N-acetylglucosamine => H+ + N,N-chitobiosyldiphosphodolichol + UDP  (cytosol)
   Genes: ALG13 or ALG14

9. MAR07266, EC 2.4.1.142
   GDP-mannose + N,N-chitobiosyldiphosphodolichol => beta-D-mannosyldiacetylchitobiosyldiphosphodolichol + GDP + H+  (cytosol)
   Genes: ALG1

10. GDPmannose:glycolipid 1,3-alpha-D-mannosyltransferase (MAR07267), EC 2.4.1.132
   beta-D-mannosyldiacetylchitobiosyldiphosphodolichol + GDP-mannose => alpha-D-mannosyl-beta-D-mannosyl-diacetylchitobiosyldiphosphodolichol + GDP + H+  (cytosol)
   Genes: ALG2

11. GDP-D-mannose:D-Man-alpha-(1->3)-D-Man-beta-(1->4)-D-GlcNAc-beta-(1->4)-D-GlcNAc-diphosphodolichol alpha-6-mannosyltransferase (MAR07268), EC 2.4.1.257
   alpha-D-mannosyl-beta-D-mannosyl-diacetylchitobiosyldiphosphodolichol + GDP-mannose => G00005 + GDP + H+  (cytosol)
   Genes: ALG2

12. GDP-mannose:glycolipid 1,2-alpha-D-mannosyltransferase (MAR07269), EC 2.4.1.131
   G00005 + GDP-mannose => G10526 + GDP + H+  (cytosol)
   Genes: ALG11

13. GDP-mannose:glycolipid 1,2-alpha-D-mannosyltransferase (MAR07270), EC 2.4.1.131
   G10526 + GDP-mannose => G00006 + GDP + H+  (cytosol)
   Genes: ALG11

14. GDPmannose:dolichyl-phosphate O-beta-D-mannosyltransferase (MAR07271), EC 2.4.1.83
   dolichyl-phosphate + GDP-mannose => dolichyl-phosphate-D-mannose + GDP  (cytosol)
   Genes: (DPM1 and DPM2 and DPM3) or ALG12

15. UDPglucose:Dolichyl-Phosphate Beta-D-Glucosyltransferase (Liver) (MAR01818), EC 2.4.1.117
   dolichyl-phosphate + UDP-glucose => UDP + dolichyl-D-glucosyl-phosphate  (cytosol)
   Genes: ALG5
   Evidence: PMID 8280060

16. Dolichyl Beta-D-Glucosyl Phosphate Flippase (Liver) (MAR00316)
   dolichyl-D-glucosyl-phosphate [cytosol] => dolichyl-D-glucosyl-phosphate [endoplasmic reticulum]
   Evidence: PMID 12137737

17. dolichyl beta-D-glucosyl phosphate:D-Man-alpha-(1->2)-D-Man-alpha-(1->2)-D-Man-alpha-(1->3)-[D-Man-alpha-(1->2)-D-Man-alpha-(1->3)-[D-Man-alpha-(1->2)-D-Man-alpha-(1->6)]-D-Man-alpha-(1->6)]-D-Man-beta-(1->4)-D-GlcNAc-beta-(1->4)-D-GlcNAc-diphosphodolichol alpha-1,3-glucosyltransferase (MAR07279), EC 2.4.1.267
   dolichyl-D-glucosyl-phosphate + G00007 => dolichyl-phosphate + G10598 + H+  (endoplasmic reticulum)
   Genes: ALG6

18. UDPglucose:dolichyl-phosphate beta-D-glucosyltransferase (MAR07278), EC 2.4.1.117
   dolichyl-phosphate + UDP-glucose => dolichyl-D-glucosyl-phosphate + UDP  (endoplasmic reticulum)
   Genes: ALG5

19. dolichyl beta-D-glucosyl phosphate:D-Glc-alpha-(1->3)-D-Man-alpha-(1->2)-D-Man-alpha-(1->2)-D-Man-alpha-(1->3)-[D-Man-alpha-(1->2)-D-Man-alpha-(1->3)-[D-Man-alpha-(1->2)-D-Man-alpha-(1->6)]-D-Man-alpha-(1->6)]-D-Man-beta-(1->4)-D-GlcNAc-beta-(1->4)-D-GlcNAc-diphosphodolichol alpha-1,3-glucosyltransferase (MAR07280), EC 2.4.1.265
   dolichyl-D-glucosyl-phosphate + G10598 => dolichyl-phosphate + G10599 + H+  (endoplasmic reticulum)
   Genes: ALG8

20. dolichyl beta-D-glucosyl phosphate:D-Glc-alpha-(1->3)-D-Glc-alpha-(1->3)-D-Man-alpha-(1->2)-D-Man-alpha-(1->2)-D-Man-alpha-(1->3)-[D-Man-alpha-(1->2)-D-Man-alpha-(1->3)-[D-Man-alpha-(1->2)-D-Man-alpha-(1->6)]-D-Man-alpha-(1->6)]-D-Man-beta-(1->4)-D-GlcNAc-beta-(1->4)-D-GlcNAc-diphosphodolichol alpha-1,2-glucosyltransferase (MAR07281), EC 2.4.1.256
   dolichyl-D-glucosyl-phosphate + G10599 => (Glc)3 (GlcNAc)2 (Man)9 (PP-Dol)1 + dolichyl-phosphate + H+  (endoplasmic reticulum)
   Genes: ALG10 or ALG8 or ALG10B

21. MAR07285, EC 2.4.99.18
   (Glc)3 (GlcNAc)2 (Man)9 (PP-Dol)1 + [protein]-L-asparagine => (alpha-D-Glucosyl)3-(alpha-D-mannosyl)8-beta-D-mannosyl-diacetylchitobiosyl-L-asparagine (protein) + dolichyl-diphosphate + H+  (endoplasmic reticulum)
   Genes: (RPN2 and DAD1 and STT3A and RPN1 and DDOST) or (TUSC3 and RPN2 and DAD1 and STT3B and RPN1 and DDOST)

22. MAR07286, EC 3.2.1.106
   (alpha-D-Glucosyl)3-(alpha-D-mannosyl)8-beta-D-mannosyl-diacetylchitobiosyl-L-asparagine (protein) + H2O => (alpha-D-Glucosyl)2-(alpha-D-mannosyl)8-beta-D-mannosyl-diacetylchitobiosyl-L-asparagine (protein) + glucose  (endoplasmic reticulum)
   Genes: MOGS

23. MAR07287, EC 3.2.1.84
   (alpha-D-Glucosyl)2-(alpha-D-mannosyl)8-beta-D-mannosyl-diacetylchitobiosyl-L-asparagine (protein) + H2O => (alpha-D-Glucosyl)-(alpha-D-mannosyl)8-beta-D-mannosyl-diacetylchitobiosyl-L-asparagine (protein) + glucose  (endoplasmic reticulum)
   Genes: GANAB

24. MAR07288
   (alpha-D-Glucosyl)-(alpha-D-mannosyl)8-beta-D-mannosyl-diacetylchitobiosyl-L-asparagine (protein) + H2O => glucosyl-(alpha-D-mannosyl)7-beta-D-mannosyl-diacetylchitobiosyl-L-asparagine, isoform C (protein) + mannose  (endoplasmic reticulum)

25. MAR07291, EC 3.2.1.113
   glucosyl-(alpha-D-mannosyl)7-beta-D-mannosyl-diacetylchitobiosyl-L-asparagine, isoform C (protein) + H2O => glucosyl-(alpha-D-mannosyl)6-beta-D-mannosyl-diacetylchitobiosyl-L-asparagine (protein) + mannose  (endoplasmic reticulum)
   Genes: MAN1A1 or MAN1C1 or MAN1B1 or MAN1A2

26. MAR07289, EC 3.2.1.113
   (alpha-D-Glucosyl)-(alpha-D-mannosyl)8-beta-D-mannosyl-diacetylchitobiosyl-L-asparagine (protein) + H2O => glucosyl-(alpha-D-mannosyl)7-beta-D-mannosyl-diacetylchitobiosyl-L-asparagine, isoform B (protein) + mannose  (endoplasmic reticulum)
   Genes: MAN1A1 or MAN1C1 or MAN1B1 or MAN1A2

27. MAR07290
   (alpha-D-Glucosyl)-(alpha-D-mannosyl)8-beta-D-mannosyl-diacetylchitobiosyl-L-asparagine (protein) + H2O => (alpha-D-mannosyl)8-beta-D-mannosyl-diacetylchitobiosyl-L-asparagine (protein) + glucose  (endoplasmic reticulum)

28. MAR07293, EC 3.2.1.113
   (alpha-D-mannosyl)8-beta-D-mannosyl-diacetylchitobiosyl-L-asparagine (protein) + H2O => (alpha-D-mannosyl)7-beta-D-mannosyl-diacetylchitobiosyl-L-asparagine, isoform B (protein) + mannose  (endoplasmic reticulum)
   Genes: MAN1A1 or MAN1C1 or MAN1B1 or MAN1A2

29. Dolichyl-diphosphate phosphohydrolase (MAR08691)
   dolichyl-diphosphate + H2O => dolichyl-phosphate + H+ + Pi  (endoplasmic reticulum)
   Genes: DOLPP1

30. MAR07275, EC 2.4.1.259
   dolichyl-phosphate-D-mannose + G10595 => dolichyl-phosphate + G10596 + H+  (endoplasmic reticulum)
   Genes: (DPM1 and DPM2 and DPM3) or ALG9

31. MAR07276, EC 2.4.1.260
   dolichyl-phosphate-D-mannose + G10596 => dolichyl-phosphate + G10597 + H+  (endoplasmic reticulum)
   Genes: ALG12 or ALG3

32. MAR07277, EC 2.4.1.261
   dolichyl-phosphate-D-mannose + G10597 => dolichyl-phosphate + G00007 + H+  (endoplasmic reticulum)
   Genes: ALG9

33. MAR07308, EC 3.2.1.113
   (alpha-D-mannosyl)8-beta-D-mannosyl-diacetylchitobiosyl-L-asparagine (protein) + H2O => (alpha-D-mannosyl)7-beta-D-mannosyl-diacetylchitobiosyl-L-asparagine, isoform A (protein) + mannose  (Golgi apparatus)
   Genes: MAN1A1 or MAN1C1 or MAN1B1 or MAN1A2

34. MAR07310, EC 3.2.1.113
   (alpha-D-mannosyl)7-beta-D-mannosyl-diacetylchitobiosyl-L-asparagine, isoform A (protein) + H2O => (alpha-D-mannosyl)6-beta-D-mannosyl-diacetylchitobiosyl-L-asparagine (protein) (A) + mannose  (Golgi apparatus)
   Genes: MAN1A1 or MAN1C1 or MAN1B1 or MAN1A2

35. MAR07315, EC 3.2.1.113
   (alpha-D-mannosyl)6-beta-D-mannosyl-diacetylchitobiosyl-L-asparagine (protein) (A) + H2O => (alpha-D-mannosyl)5-beta-D-mannosyl-diacetylchitobiosyl-L-asparagine (protein) (C) + mannose  (Golgi apparatus)
   Genes: MAN1A1 or MAN1C1 or MAN1B1 or MAN1A2

36. MAR07320, EC 3.2.1.113
   (alpha-D-mannosyl)5-beta-D-mannosyl-diacetylchitobiosyl-L-asparagine (protein) (C) + H2O => (alpha-D-mannosyl)4-beta-D-mannosyl-diacetylchitobiosyl-L-asparagine (protein) + mannose  (Golgi apparatus)
   Genes: MAN1A1 or MAN1C1 or MAN1B1 or MAN1A2

37. MAR07323, EC 2.4.1.101
   (alpha-D-mannosyl)4-beta-D-mannosyl-diacetylchitobiosyl-L-asparagine (protein) + UDP-N-acetylglucosamine => H+ + nm4masn + UDP  (Golgi apparatus)
   Genes: MGAT1

38. MAR07324, EC 3.2.1.114
   2 H2O + nm4masn => 2 mannose + nm2masn  (Golgi apparatus)
   Genes: MAN2A1 or MAN2A2

39. MAR07325, EC 2.4.1.143
   nm2masn + UDP-N-acetylglucosamine => H+ + n2m2masn + UDP  (Golgi apparatus)
   Genes: MGAT2

40. MAR07326, EC 2.4.1.144
   n2m2masn + UDP-N-acetylglucosamine => H+ + n2m2nmasn + UDP  (Golgi apparatus)
   Genes: MGAT3

41. MAR07327, EC 2.4.1.145
   n2m2masn + UDP-N-acetylglucosamine => G00020 + H+ + UDP  (Golgi apparatus)
   Genes: MGAT4A or MGAT4B or MGAT4C

42. MAR07328, EC 2.4.1.155
   G00020 + UDP-N-acetylglucosamine => G00021 + H+ + UDP  (Golgi apparatus)
   Genes: MGAT5

43. MAR07329, EC 2.4.1.201
   G00021 + UDP-N-acetylglucosamine => G00022 + H+ + UDP  (Golgi apparatus)
   Genes: MGAT4C
   Evidence: PMID 10570912

44. MAR07332, EC 2.4.1.68
   GDP-L-fucose + n2m2masn => fn2m2masn + GDP + H+  (Golgi apparatus)
   Genes: FUT8

45. MAR07333, EC 2.4.1.38
   fn2m2masn + 2 UDP-galactose => 2 H+ + l2fn2m2masn + 2 UDP  (Golgi apparatus)
   Genes: B4GALT1 or B4GALT2 or B4GALT5 or B4GALT3

46. MAR07334, EC 2.4.99.1
   2 CMP-N-acetylneuraminate + l2fn2m2masn => 2 CMP + 2 H+ + PA6  (Golgi apparatus)
   Genes: ST6GAL1 or ST6GAL2

47. MAR08693, EC 2.4.1.145
   n2m2masn + UDP-N-acetylglucosamine => H+ + n3m2masn + UDP  (Golgi apparatus)
   Genes: MGAT4A or MGAT4B or MGAT4C

48. MAR08694, EC 2.4.1.155
   n3m2masn + UDP-N-acetylglucosamine => H+ + n4m2masn + UDP  (Golgi apparatus)
   Genes: MGAT5

49. MAR07313, EC 3.2.1.113
   (alpha-D-mannosyl)7-beta-D-mannosyl-diacetylchitobiosyl-L-asparagine, isoform A (protein) + H2O => (alpha-D-mannosyl)6-beta-D-mannosyl-diacetylchitobiosyl-L-asparagine (protein) (C) + mannose  (Golgi apparatus)
   Genes: MAN1A1 or MAN1C1 or MAN1B1 or MAN1A2

50. MAR07319, EC 3.2.1.113
   (alpha-D-mannosyl)6-beta-D-mannosyl-diacetylchitobiosyl-L-asparagine (protein) (C) + H2O => (alpha-D-mannosyl)5-beta-D-mannosyl-diacetylchitobiosyl-L-asparagine (protein) (C) + mannose  (Golgi apparatus)
   Genes: MAN1A1 or MAN1C1 or MAN1B1 or MAN1A2

51. MAR07309, EC 3.2.1.113
   (alpha-D-mannosyl)8-beta-D-mannosyl-diacetylchitobiosyl-L-asparagine (protein) + H2O => (alpha-D-mannosyl)7-beta-D-mannosyl-diacetylchitobiosyl-L-asparagine, isoform C (protein) + mannose  (Golgi apparatus)
   Genes: MAN1A1 or MAN1C1 or MAN1B1 or MAN1A2

52. MAR07314, EC 3.2.1.113
   (alpha-D-mannosyl)7-beta-D-mannosyl-diacetylchitobiosyl-L-asparagine, isoform C (protein) + H2O => (alpha-D-mannosyl)6-beta-D-mannosyl-diacetylchitobiosyl-L-asparagine (protein) (C) + mannose  (Golgi apparatus)
   Genes: MAN1A1 or MAN1C1 or MAN1B1 or MAN1A2

53. MAR07311, EC 3.2.1.113
   (alpha-D-mannosyl)7-beta-D-mannosyl-diacetylchitobiosyl-L-asparagine, isoform B (protein) + H2O => (alpha-D-mannosyl)6-beta-D-mannosyl-diacetylchitobiosyl-L-asparagine (protein) (B1) + mannose  (Golgi apparatus)
   Genes: MAN1A1 or MAN1C1 or MAN1B1 or MAN1A2

54. MAR07316, EC 3.2.1.113
   (alpha-D-mannosyl)6-beta-D-mannosyl-diacetylchitobiosyl-L-asparagine (protein) (B1) + H2O => (alpha-D-mannosyl)5-beta-D-mannosyl-diacetylchitobiosyl-L-asparagine (protein) (B1) + mannose  (Golgi apparatus)
   Genes: MAN1A1 or MAN1C1 or MAN1B1 or MAN1A2

55. MAR07321, EC 3.2.1.113
   (alpha-D-mannosyl)5-beta-D-mannosyl-diacetylchitobiosyl-L-asparagine (protein) (B1) + H2O => (alpha-D-mannosyl)4-beta-D-mannosyl-diacetylchitobiosyl-L-asparagine (protein) + mannose  (Golgi apparatus)
   Genes: MAN1A1 or MAN1C1 or MAN1B1 or MAN1A2

56. MAR07312, EC 3.2.1.113
   (alpha-D-mannosyl)7-beta-D-mannosyl-diacetylchitobiosyl-L-asparagine, isoform B (protein) + H2O => (alpha-D-mannosyl)6-beta-D-mannosyl-diacetylchitobiosyl-L-asparagine (protein) (B2) + mannose  (Golgi apparatus)
   Genes: MAN1A1 or MAN1C1 or MAN1B1 or MAN1A2

57. MAR07317, EC 3.2.1.113
   (alpha-D-mannosyl)6-beta-D-mannosyl-diacetylchitobiosyl-L-asparagine (protein) (B2) + H2O => (alpha-D-mannosyl)5-beta-D-mannosyl-diacetylchitobiosyl-L-asparagine (protein) (B1) + mannose  (Golgi apparatus)
   Genes: MAN1A1 or MAN1C1 or MAN1B1 or MAN1A2

58. MAR07318, EC 3.2.1.113
   (alpha-D-mannosyl)6-beta-D-mannosyl-diacetylchitobiosyl-L-asparagine (protein) (B2) + H2O => (alpha-D-mannosyl)5-beta-D-mannosyl-diacetylchitobiosyl-L-asparagine (protein) (B2) + mannose  (Golgi apparatus)
   Genes: MAN1A1 or MAN1C1 or MAN1B1 or MAN1A2

59. MAR07322, EC 3.2.1.113
   (alpha-D-mannosyl)5-beta-D-mannosyl-diacetylchitobiosyl-L-asparagine (protein) (B2) + H2O => (alpha-D-mannosyl)4-beta-D-mannosyl-diacetylchitobiosyl-L-asparagine (protein) + mannose  (Golgi apparatus)
   Genes: MAN1A1 or MAN1C1 or MAN1B1 or MAN1A2

60. MAR07580, EC 3.2.1.51
   H2O + PA6 => 6-deoxy-L-galactose + de-Fuc form of PA6  (extracellular)
   Genes: FUCA2 or FUCA1

61. MAR07582, EC 3.2.1.51
   H2O + PA6 => 6-deoxy-L-galactose + de-Fuc form of PA6  (lysosome)
   Genes: FUCA2 or FUCA1

62. MAR07574, EC 3.5.1.26
   de-Fuc form of PA6 + H2O => [protein]-L-asparagine + de-Fuc form of PA6 (wo peptide linkage)  (lysosome)
   Genes: AGA

63. MAR07575, EC 3.2.1.96
   de-Fuc form of PA6 (wo peptide linkage) + H2O => de-Fuc, GlcNAc removed PA6 (wo peptide linkage) + N-acetylglucosamine  (lysosome)
   Genes: ENGASE

64. MAR07576, EC 3.4.16.5, 3.2.1.18, 3.2.1.23
   de-Fuc, GlcNAc removed PA6 (wo peptide linkage) + 2 H2O => l2n2m2mn + 2 N-acetylneuraminate  (lysosome)
   Genes: CTSA or NEU2 or NEU3 or NEU4 or NEU1

65. MAR07577, EC 3.1.6.4, 3.2.1.18, 3.2.1.23, 3.4.16.5
   2 H2O + l2n2m2mn => 2 galactose + n2m2mn  (lysosome)
   Genes: CTSA and GALNS and GLB1 and NEU1

66. MAR07578, EC 3.2.1.52
   2 H2O + n2m2mn => (alpha-D-mannosyl)2-beta-D-mannosyl-N-acetylglucosamine + 2 N-acetylglucosamine  (lysosome)
   Genes: HEXB or HEXD or HEXA

67. MAR07428, EC 3.2.1.24
   (alpha-D-mannosyl)2-beta-D-mannosyl-N-acetylglucosamine + 2 H2O => beta-1,4-mannose-N-acetylglucosamine + 2 mannose  (lysosome)
   Genes: MAN2B2 or MAN2B1 or MAN2C1

68. MAR07429, EC 3.2.1.25
   beta-1,4-mannose-N-acetylglucosamine + H2O => mannose + N-acetylglucosamine  (lysosome)
   Genes: MANBA

69. MAR07585, EC 3.5.1.26
   H2O + n2m2nmasn => [protein]-L-asparagine + n2m2nm  (lysosome)
   Genes: AGA

70. MAR07586
   H2O + n2m2nm => n2m2nmn + N-acetylglucosamine  (lysosome)
   Genes: ENGASE

71. MAR07587, EC 3.2.1.52
   3 H2O + n2m2nmn => (alpha-D-mannosyl)2-beta-D-mannosyl-N-acetylglucosamine + 3 N-acetylglucosamine  (lysosome)
   Genes: HEXB or HEXD or HEXA

Genes: GGPS1, FDPS, DHDDS, ALG10, DOLK, DPAGT1, ALG13, ALG14, ALG1, ALG2, ALG11, DPM1, DPM2, DPM3, ALG12, ALG3, ALG9, ALG5, ALG6, ALG8, ALG10B, RPN2, DAD1, STT3A, RPN1, DDOST, TUSC3, STT3B, MOGS, GANAB, MAN1A1, MAN1C1, MAN1B1, MAN1A2, MGAT1, MAN2A1, MAN2A2, MGAT2, MGAT3, MGAT4A, MGAT4B, MGAT4C, MGAT5, FUT8, B4GALT1, B4GALT2, B4GALT5, B4GALT3, ST6GAL1, ST6GAL2, MAN2B2, MAN2B1, MAN2C1, MANBA, AGA, ENGASE, CTSA, NEU2, NEU3, NEU4, NEU1, GALNS, GLB1, HEXB, HEXD, HEXA, FUCA2, FUCA1, DOLPP1